Cardiolipin Biosynthesis CL(15:0/19:0/i-19:0/24:0) (SMP0222095)

Organism: Homo sapiens
Category: Metabolic

Summary:
Cardiolipin (CL) is an important component of the inner mitochondrial membrane where it constitutes about 20% of the total lipid composition. It is essential for the optimal function of numerous enzymes that are involved in mitochondrial energy metabolism (Wikipedia). Cardiolipin biosynthesis occurs mainly in the mitochondria, but there also exists an alternative synthesis route for CDP-diacylglycerol that takes place in the endoplasmic reticulum. This second route may supplement this pathway. All membrane-localized enzymes are coloured dark green in the image. First, dihydroxyacetone phosphate (or glycerone phosphate) from glycolysis is used by the cytosolic enzyme glycerol-3-phosphate dehydrogenase [NAD(+)] to synthesize sn-glycerol 3-phosphate. Second, the mitochondrial outer membrane enzyme glycerol-3-phosphate acyltransferase esterifies an acyl-group to the sn-1 position of sn-glycerol 3-phosphate to form 1-acyl-sn-glycerol 3-phosphate (lysophosphatidic acid or LPA). Third, the enzyme 1-acyl-sn-glycerol-3-phosphate acyltransferase converts LPA into phosphatidic acid (PA or 1,2-diacyl-sn-glycerol 3-phosphate) by esterifying an acyl-group to the sn-2 position of the glycerol backbone. PA is then transferred to the inner mitochondrial membrane to continue cardiolipin synthesis. Fourth, magnesium-dependent phosphatidate cytidylyltransferase catalyzes the conversion of PA into CDP-diacylglycerol. Fifth, CDP-diacylglycerol--glycerol-3-phosphate 3-phosphatidyltransferase synthesizes phosphatidylglycerophosphate (PGP). Sixth, phosphatidylglycerophosphatase and protein-tyrosine phosphatase dephosphorylates PGP to form phosphatidylglycerol (PG). Last, cardiolipin synthase catalyzes the synthesis of cardiolipin by transferring a phosphatidyl group from a second CDP-diacylglycerol to PG. It requires a divalent metal cation cofactor.

Proteins:
Glycerol-3-phosphate dehydrogenase [NAD(+)], cytoplasmic (GPD1, P21695); 1-Acyl-sn-glycerol-3-phosphate acyltransferase epsilon (AGPAT5, Q9NUQ2); Phosphatidate cytidylyltransferase 2 (CDS2, O95674); CDP-diacylglycerol--glycerol-3-phosphate 3-phosphatidyltransferase, mitochondrial (PGS1, Q32NB8); Phosphatidylglycerophosphatase and protein-tyrosine phosphatase 1 (PTPMT1, Q8WUK0); Cardiolipin synthase (CRLS1, Q9UJA2); Glycerol-3-phosphate acyltransferase

Genes in the diagram:
GPAM

Metabolites:
CDP-DG(15:0/15:0); Coenzyme A; Cytidine monophosphate; Cytidine triphosphate; Dihydroxyacetone phosphate; Glycerol 3-phosphate; Hydrogen Ion; LysoPA(15:0/0:0); NAD; NADH; Oleoyl-CoA; PA(15:0/15:0); PG(16:0/16:0); PGP(15:0/15:0); Phosphate; Pyrophosphate; Tetradecanoyl-CoA ; Water

Reactions among these elements:
1. Dihydroxyacetone phosphate + NADH => Glycerol 3-phosphate + NAD; enzyme: Glycerol-3-phosphate dehydrogenase [NAD(+)], cytoplasmic (GPD1)
2. CDP-DG(15:0/15:0) + Glycerol 3-phosphate => PGP(15:0/15:0) + Cytidine monophosphate; enzyme: CDP-diacylglycerol--glycerol-3-phosphate 3-phosphatidyltransferase, mitochondrial

References:
PMID 16678169, PMID 21173190, PMID 22409430, PMID 18238778, PMID 16460752, PMID 24549054, PMID 7772607, PMID 14702039, PMID 17974005